Generated by homology with MetaCyc database (JunGeng/Microbiota-D3): pentose phosphate pathway (partial)
Organism: Alistipes sp. HGB5
3 reactions and 2 genes.

1. ribulose-phosphate 3-epimerase;ribulose phosphate 3-epimerase;pentose-5-phosphate 3-epimerase, EC 5.1.3.1
   D-ribulose 5-phosphate <=> D-xylulose 5-phosphate  (system)
   Genes: WP_009596956.1

2. transketolase;D-fructose 6-phosphate:D-glyceraldehyde-3-phosphate glycolaldehydetransferase, EC 2.2.1.1
   D-erythrose 4-phosphate + D-xylulose 5-phosphate <=> beta-D-fructofuranose 6-phosphate + D-glyceraldehyde 3-phosphate  (system)
   Genes: WP_139022432.1

3. transketolase;sedoheptulose-7-phosphate:D-glyceraldehyde-3-phosphate glycoaldehyde transferase, EC 2.2.1.1
   Sedoheptulose7-phosphate + D-glyceraldehyde 3-phosphate <=> ribose-5-phosphate + D-xylulose 5-phosphate  (system)
   Genes: WP_139022432.1